Metabolic pathways - Drosophila erecta (part 6 of 9)
KEGG pathway der01100
Organism: Drosophila erecta (Eukaryotes > Animals > Insects > Diptera)
Genes are placed on KEGG's reference pathway by orthology. The organism may not use every step.

Further reactions
* L-erythro-4-Hydroxyglutamate <=> L-4-Hydroxyglutamate semialdehyde. L-erythro-4-Hydroxyglutamate + NADH + H+ <=> L-4-Hydroxyglutamate semialdehyde + NAD+ + H2O (R05051, EC 1.2.1.88). Catalysed by 1-pyrroline-5-carboxylate dehydrogenase: P5CDh1, 6545533.
* L-Serine + Glyoxylate <=> Glycine + Hydroxypyruvate. L-Serine + Pyruvate <=> Hydroxypyruvate + L-Alanine (R00585, EC 2.6.1.51). Catalysed by alanine-glyoxylate transaminase / serine-glyoxylate transaminase / serine-pyruvate transaminase: Agxt.
* Pyridoxine <=> Pyridoxine phosphate. ATP + Pyridoxine <=> ADP + Pyridoxine phosphate (R01909, EC 2.7.1.35). Catalysed by pyridoxine kinase: 6545586.
* Pyridoxine <=> Pyridoxine phosphate. Pyridoxine + Orthophosphate <=> Pyridoxine phosphate + H2O (R01911, EC 3.1.3.74). Catalysed by pyridoxal phosphate phosphatase PHOSPHO2: 6550417, 6550439.
* Hydroxypyruvate <=> 2-Hydroxy-3-oxopropanoate (R01394, EC 5.3.1.22). Catalysed by hydroxypyruvate isomerase: Gip (6551457).
* Glycine <=> L-2-Amino-3-oxobutanoic acid. Acetyl-CoA + Glycine <=> CoA + L-2-Amino-3-oxobutanoic acid (R00371, EC 2.3.1.29). Catalysed by glycine C-acetyltransferase: Gcat (6544480).
* Glycine <=> L-Threonine. L-Threonine <=> Glycine + Acetaldehyde (R00751, EC 4.1.2.48). Catalysed by threonine aldolase: 6554166.
* L-Threonine <=> L-2-Amino-3-oxobutanoic acid. L-Threonine + NAD+ <=> L-2-Amino-3-oxobutanoic acid + NADH + H+ (R01465, EC 1.1.1.103). Catalysed by threonine 3-dehydrogenase: Tdh (6545984).
* D-Aspartate <=> Oxaloacetate. D-Aspartate + H2O + Oxygen <=> Oxaloacetate + Ammonia + Hydrogen peroxide (R00359, EC 1.4.3.1). Catalysed by D-aspartate oxidase: Daao1 (6547557).
* Acetate <=> Acetyl adenylate. ATP + Acetate <=> Diphosphate + Acetyl adenylate (R00316, EC 6.2.1.1). Catalysed by acetyl-CoA synthetase: AcCoAS.
* Acetyl adenylate <=> Acetyl-CoA. Acetyl adenylate + CoA <=> AMP + Acetyl-CoA (R00236, EC 6.2.1.1). Catalysed by acetyl-CoA synthetase: AcCoAS.
* Acetaldehyde <=> Acetate. Acetaldehyde + NAD+ + H2O <=> Acetate + NADH + H+ (R00710, EC 1.2.1.3). Catalysed by aldehyde dehydrogenase (NAD+): Aldh, 6555046; aldehyde dehydrogenase family 7 member A1: Aldh7A1.
* Acetyl phosphate <=> Acetate. Acetyl phosphate + H2O <=> Acetate + Orthophosphate (R00317, EC 3.6.1.7). Catalysed by acylphosphatase: 113564153, 26526099, 6540701, 6541029, 6541495, 6549630, 6549906, 6553105, 6553579.
* Pyruvate <=> Acetyl-CoA. Pyruvate + CoA + NAD+ <=> Acetyl-CoA + CO2 + NADH + H+ (R00209, EC 1.2.1.104). Catalysed by pyruvate dehydrogenase E1 component subunit alpha: 6550977, Pdha (6551104); pyruvate dehydrogenase E1 component subunit beta: Pdhb (6555013); dihydrolipoyl dehydrogenase: 6546358; pyruvate dehydrogenase E2 component (dihydrolipoyllysine-residue acetyltransferase): muc (6542519).
* Pyruvate <=> (S)-Lactate. (S)-Lactate + NAD+ <=> Pyruvate + NADH + H+ (R00703, EC 1.1.1.27). Catalysed by L-lactate dehydrogenase: 6545076, 6549180.
* Pyruvate <=> L-Cysteine. L-Cysteine + H2O <=> Hydrogen sulfide + Pyruvate + Ammonia (R00782, EC 4.4.1.1, 4.4.1.13). Catalysed by kynurenine---oxoglutarate transaminase / cysteine-S-conjugate beta-lyase / glutamine---phenylpyruvate transaminase: Kyat; cystathionine gamma-lyase: Cth.
* L-Cystine <=> Thiocysteine. L-Cystine + H2O <=> Pyruvate + Ammonia + Thiocysteine (R02408, EC 4.4.1.1, 4.4.1.13). Catalysed by kynurenine---oxoglutarate transaminase / cysteine-S-conjugate beta-lyase / glutamine---phenylpyruvate transaminase: Kyat; cystathionine gamma-lyase: Cth.
* L-Cysteate <=> 3-Sulfopyruvate. L-Cysteate + 2-Oxoglutarate <=> 3-Sulfopyruvate + L-Glutamate (R02433, EC 2.6.1.1). Catalysed by aspartate aminotransferase, cytoplasmic: Got1; aspartate aminotransferase, mitochondrial: Got2.
* 3-Sulfinylpyruvate <=> 3-Sulfino-L-alanine. 3-Sulfino-L-alanine + 2-Oxoglutarate <=> 3-Sulfinylpyruvate + L-Glutamate (R02619, EC 2.6.1.1). Catalysed by aspartate aminotransferase, cytoplasmic: Got1; aspartate aminotransferase, mitochondrial: Got2.
* 3-Sulfino-L-alanine <=> L-Cysteine. L-Cysteine + Oxygen <=> 3-Sulfino-L-alanine (R00893, EC 1.13.11.20). Catalysed by cysteine dioxygenase: 6547019.
* L-Cysteine + [Enzyme]-cysteine <=> [Enzyme]-S-sulfanylcysteine. [Enzyme]-cysteine + L-Cysteine <=> [Enzyme]-S-sulfanylcysteine + L-Alanine (R07460, EC 2.8.1.7). Catalysed by cysteine desulfurase: 6541538.
* 3-Sulfino-L-alanine <=> Hypotaurine. 3-Sulfino-L-alanine <=> Hypotaurine + CO2 (R02466, EC 4.1.1.15, 4.1.1.29). Catalysed by glutamate decarboxylase: Gad1; sulfinoalanine decarboxylase / aspartate 1-decarboxylase: black, 6544546.
* Taurine <=> L-Cysteate. L-Cysteate <=> Taurine + CO2 (R01682, EC 4.1.1.15, 4.1.1.29). Catalysed by glutamate decarboxylase: Gad1; sulfinoalanine decarboxylase / aspartate 1-decarboxylase: black, 6544546.
* Mercaptopyruvate <=> L-Cysteine. L-Cysteine + 2-Oxoglutarate <=> Mercaptopyruvate + Glutamate (R00896, EC 2.6.1.1). Catalysed by aspartate aminotransferase, cytoplasmic: Got1; aspartate aminotransferase, mitochondrial: Got2.
* Phosphoenolpyruvate <=> Pyruvate. Nucleoside triphosphate + Pyruvate <=> NDP + Phosphoenolpyruvate (R02320, EC 2.7.1.40). Catalysed by pyruvate kinase: 6542387, 6543611, 6543989, 6552813, 6555198, 6555199.
* 2-Oxoglutarate <=> Succinyl-CoA. 2-Oxoglutarate + CoA + NAD+ <=> Succinyl-CoA + CO2 + NADH + H+ (R08549, EC 1.2.1.105). Catalysed by 2-oxoglutarate dehydrogenase E1 component: Nc73EF, 6545608; dihydrolipoyl dehydrogenase: 6546358; 2-oxoglutarate dehydrogenase E2 component (dihydrolipoamide succinyltransferase): 6551808.
* D-Glutamate <=> D-Glutamine. D-Glutamine + H2O <=> D-Glutamate + Ammonia (R01579, EC 3.5.1.2). Catalysed by glutaminase: GLS.
* 2-Methylpropanoyl-CoA <=> 2-Methylprop-2-enoyl-CoA. 2-Methylpropanoyl-CoA + Acceptor <=> 2-Methylprop-2-enoyl-CoA + Reduced acceptor (R02661, EC 1.3.8.1, 1.3.8.5, 1.3.8.7). Catalysed by butyryl-CoA dehydrogenase: Arc42, 6554098; acyl-CoA dehydrogenase: Mcad; short-chain 2-methylacyl-CoA dehydrogenase: 6545091.
* 2-Methylprop-2-enoyl-CoA <=> (S)-3-Hydroxyisobutyryl-CoA. 2-Methylprop-2-enoyl-CoA + H2O <=> (S)-3-Hydroxyisobutyryl-CoA (R04224, EC 4.2.1.17). Catalysed by enoyl-CoA hydratase: Echs1; enoyl-CoA hydratase / long-chain 3-hydroxyacyl-CoA dehydrogenase: Mtpalpha.
* (S)-3-Hydroxyisobutyryl-CoA <=> (S)-3-Hydroxyisobutyrate. (S)-3-Hydroxyisobutyryl-CoA + H2O <=> CoA + (S)-3-Hydroxyisobutyrate (R05064, EC 3.1.2.4). Catalysed by 3-hydroxyisobutyryl-CoA hydrolase: Hibch.
* (S)-3-Hydroxyisobutyrate <=> (S)-Methylmalonate semialdehyde. (S)-3-Hydroxyisobutyrate + NAD+ <=> (S)-Methylmalonate semialdehyde + NADH + H+ (R05066, EC 1.1.1.31). Catalysed by 3-hydroxyisobutyrate/3-hydroxypropionate dehydrogenase: 6547189.
* (S)-Methylmalonate semialdehyde <=> Propanoyl-CoA. (S)-Methylmalonate semialdehyde + CoA + NAD+ <=> Propanoyl-CoA + CO2 + NADH + H+ (R00935, EC 1.2.1.27). Catalysed by malonate-semialdehyde dehydrogenase (acetylating) / methylmalonate-semialdehyde dehydrogenase: 6555667.
* (S)-Methylmalonate semialdehyde <=> Methylmalonate. (S)-Methylmalonate semialdehyde + NAD+ + H2O <=> Methylmalonate + NADH + H+ (R03869, EC 1.2.1.3). Catalysed by aldehyde dehydrogenase (NAD+): Aldh, 6555046; aldehyde dehydrogenase family 7 member A1: Aldh7A1.
* (S)-Methylmalonate semialdehyde <=> L-3-Aminoisobutanoate. L-3-Aminoisobutanoate + 2-Oxoglutarate <=> (S)-Methylmalonate semialdehyde + L-Glutamate (R04188, EC 2.6.1.22). Catalysed by 4-aminobutyrate aminotransferase / (S)-3-amino-2-methylpropionate transaminase: Gabat.
* 2-Methylpropanoyl-CoA <=> [Dihydrolipoyllysine-residue (2-methylpropanoyl)transferase] S-(2-methylpropanoyl)dihydrolipoyllysine. 2-Methylpropanoyl-CoA + Enzyme N6-(dihydrolipoyl)lysine <=> CoA + [Dihydrolipoyllysine-residue (2-methylpropanoyl)transferase] S-(2-methylpropanoyl)dihydrolipoyllysine (R02662, EC 2.3.1.168). Catalysed by 2-oxoisovalerate dehydrogenase E2 component (dihydrolipoyl transacylase): Dbct.
* (9Z,12Z,15Z)-Octadecatrienoic acid <=> Phosphatidylcholine. Phosphatidylcholine + H2O <=> 1-Acyl-sn-glycero-3-phosphocholine + (9Z,12Z,15Z)-Octadecatrienoic acid (R07859, EC 3.1.1.4). Catalysed by secretory phospholipase A2: 6541843, sPLA2 (6542759), GXIVsPLA2 (6544883), GIIIspla2 (6550518), 6551099, 6554873; calcium-independent phospholipase A2: iPLA2-VIA (6546011).
* Phosphatidylcholine <=> Phosphatidate. Phosphatidylcholine + H2O <=> Phosphatidate + Choline (R01310, EC 3.1.4.4). Catalysed by phospholipase D1/2: Pld (6540960); phospholipase D3/4: Pld3 (6548783), 6548801.
* Phosphatidylcholine <=> Phosphatidylserine. Phosphatidylcholine + L-Serine <=> Phosphatidylserine + Choline (R07377). Catalysed by phosphatidylserine synthase 1: l(3)77CDf (6546058).
* Phenylpyruvate <=> 2-Hydroxyphenylacetate. Phenylpyruvate + Oxygen <=> 2-Hydroxyphenylacetate + CO2 (R01372, EC 1.13.11.27). Catalysed by 4-hydroxyphenylpyruvate dioxygenase: 6546071.
* 3-Fumarylpyruvate <=> Fumarate + Pyruvate. 3-Fumarylpyruvate + H2O <=> Fumarate + Pyruvate (R01085, EC 3.7.1.5). Catalysed by acylpyruvate hydrolase: 6553493.
* L-Phenylalanine <=> Phenethylamine. L-Phenylalanine <=> Phenethylamine + CO2 (R00699, EC 4.1.1.28). Catalysed by aromatic-L-amino-acid/L-tryptophan decarboxylase: 6549499.
* L-Phenylalanine <=> L-Tyrosine. Tetrahydrobiopterin + L-Phenylalanine + Oxygen <=> Dihydrobiopterin + L-Tyrosine + H2O (R01795, EC 1.14.16.1). Catalysed by phenylalanine-4-hydroxylase: 6543832.
* L-Tyrosine + 3,4-Dihydroxy-L-phenylalanine <=> Dopaquinone. 3,4-Dihydroxy-L-phenylalanine + L-Tyrosine + Oxygen <=> Dopaquinone + 3,4-Dihydroxy-L-phenylalanine + H2O (R02078, EC 1.14.18.1). Catalysed by tyrosinase: 6546722, 6547312.
* Caffeate <=> Caffeoyl-CoA. ATP + Caffeate + CoA <=> AMP + Diphosphate + Caffeoyl-CoA (R01943, EC 6.2.1.12). Catalysed by 4-coumarate--CoA ligase: 6546805, pdgy, 6555023.
* Ferulate <=> Feruloyl-CoA. ATP + Ferulate + CoA <=> AMP + Diphosphate + Feruloyl-CoA (R02194, EC 6.2.1.12). Catalysed by 4-coumarate--CoA ligase: 6546805, pdgy, 6555023.
* Sinapate <=> Sinapoyl-CoA. ATP + Sinapate + CoA <=> AMP + Diphosphate + Sinapoyl-CoA (R02221, EC 6.2.1.12). Catalysed by 4-coumarate--CoA ligase: 6546805, pdgy, 6555023.
* 5-Hydroxyferulic acid <=> 5-Hydroxyferuloyl-CoA. 5-Hydroxyferulic acid + CoA + ATP <=> 5-Hydroxyferuloyl-CoA + AMP + Diphosphate (R06583, EC 6.2.1.12). Catalysed by 4-coumarate--CoA ligase: 6546805, pdgy, 6555023.
* 4-Coumaryl alcohol <=> p-Hydroxyphenyl lignin (R04007, EC 1.11.1.7). Catalysed by peroxidase: 6541444, 6542746; peroxiredoxin 6: Prx6a (6541547).
* Coniferyl alcohol <=> Guaiacyl lignin (R02596, EC 1.11.1.7). Catalysed by peroxidase: 6541444, 6542746; peroxiredoxin 6: Prx6a.
* Sinapyl alcohol <=> Syringyl lignin (R03919, EC 1.11.1.7). Catalysed by peroxidase: 6541444, 6542746; peroxiredoxin 6: Prx6a.
* 2,3-Bisphospho-D-glycerate <=> 2-Phospho-D-glycerate. 2,3-Bisphospho-D-glycerate + H2O <=> 2-Phospho-D-glycerate + Orthophosphate (R09532, EC 3.1.3.80). Catalysed by multiple inositol-polyphosphate phosphatase / 2,3-bisphosphoglycerate 3-phosphatase: Mipp1 (6544522), Mipp2 (6551318).
* D-Ribulose 5-phosphate <=> D-Ribulose. ATP + D-Ribulose <=> ADP + D-Ribulose 5-phosphate (R01526, EC 2.7.1.47). Catalysed by D-ribulokinase: 6546448.
* GMP <=> GDP. GDP + H2O <=> GMP + Orthophosphate (R00328, EC 3.6.1.6). Catalysed by ectonucleoside triphosphate diphosphohydrolase 5/6: NTPase (6541376); soluble calcium-activated nucleotidase 1: 6553859.
* Guanosine 3'-diphosphate 5'-triphosphate <=> Guanosine 3',5'-bis(diphosphate). Guanosine 3'-diphosphate 5'-triphosphate + H2O <=> Guanosine 3',5'-bis(diphosphate) + Orthophosphate (R03409, EC 3.6.1.11). Catalysed by exopolyphosphatase: pn (6555588).
* Guanosine 3',5'-bis(diphosphate) <=> GDP. Guanosine 3',5'-bis(diphosphate) + H2O <=> GDP + Diphosphate (R00336, EC 3.1.7.2). Catalysed by guanosine-3',5'-bis(diphosphate) 3'-pyrophosphohydrolase: Mesh1 (6554955).
* GDP <=> GTP. GTP + Pyruvate <=> GDP + Phosphoenolpyruvate (R00430, EC 2.7.1.40). Catalysed by pyruvate kinase: 6542387, 6543611, 6543989, 6552813, 6555198, 6555199.
* GTP <=> 3',5'-Cyclic GMP. GTP <=> 3',5'-Cyclic GMP + Diphosphate (R00434, EC 4.6.1.1, 4.6.1.2). Catalysed by adenylate cyclase: ACXE (6541869), ACXA (6542474), ACXC (6542523), ACXB (6543320), 6546415, ACXD (6546483), 6546484; guanylate cyclase, other: Gyc32E (6541707), 6545440, Gyc76C (6545483), Gyc88E (6552891), Gyc89Da (6553238), Gyc89Db (6553239); adenylate cyclase 1: rut (6550736); adenylate cyclase 2: Adcy2 (6545709); adenylate cyclase 3: Ac3 (6548790); adenylate cyclase 8: Adcy8 (6546178); adenylate cyclase 9: Ac13E (6550781); guanylate cyclase soluble subunit alpha: Gycalpha99B (6554597); guanylate cyclase soluble subunit beta: Gycbeta100B (6554814); guanylate cyclase 2F: 6552181; atrial natriuretic peptide receptor 1: 6547648, 6552973.
* 3',5'-Cyclic GMP <=> GMP. 3',5'-Cyclic GMP + H2O <=> GMP (R01234, EC 3.1.4.17, 3.1.4.35). Catalysed by dual 3',5'-cyclic-AMP and -GMP phosphodiesterase 11: Pde11 (6549289); calcium/calmodulin-dependent 3',5'-cyclic nucleotide phosphodiesterase: Pde1c (6542743); retinal rod rhodopsin-sensitive cGMP 3',5'-cyclic phosphodiesterase subunit delta: PrBP (6542893); high affinity cGMP-specific 3',5'-cyclic phosphodiesterase 9: 6551228; cGMP-specific 3',5'-cyclic phosphodiesterase, invertebrate: 6552139.
* Xanthosine 5'-phosphate <=> Xanthosine. Xanthosine 5'-phosphate + H2O <=> Xanthosine + Orthophosphate (R02719, EC 3.1.3.5). Catalysed by 5'-nucleotidase: 6547355, Nt5b; 5'-nucleotidase: 6548188, 6548189, veil.
* Xanthosine <=> Xanthine. Xanthosine + Orthophosphate <=> Xanthine + alpha-D-Ribose 1-phosphate (R02297, EC 2.4.2.1). Catalysed by purine-nucleoside phosphorylase: 6546500, 6547895.
* 1,7-Dimethylxanthine <=> 1,7-Dimethyluric acid. 1,7-Dimethylxanthine + Oxygen + H2O <=> 1,7-Dimethyluric acid + Hydrogen peroxide (R07977, EC 1.17.3.2). Catalysed by xanthine dehydrogenase/oxidase: AOX4, AOX1, AOX2, AOX3, ry.
* dGTP <=> dGMP. dGTP + H2O <=> dGMP + Diphosphate (R01855, EC 3.6.1.-). Catalysed by XTP/dITP diphosphohydrolase: 6540873.
* Deoxyguanosine <=> dGMP. ATP + Deoxyguanosine <=> ADP + dGMP (R01967, EC 2.7.1.145). Catalysed by deoxynucleoside kinase: 6554072.
* Deoxyguanosine <=> dGMP. dGMP + H2O <=> Deoxyguanosine + Orthophosphate (R01968, EC 3.1.3.5, 3.1.3.89). Catalysed by 5'-nucleotidase: 6547355, Nt5b; 5'-deoxynucleotidase: 6540845; 5'-nucleotidase: 6548188, 6548189, veil.
* Deoxyguanosine <=> Guanine. Deoxyguanosine + Orthophosphate <=> Guanine + 2-Deoxy-D-ribose 1-phosphate (R01969, EC 2.4.2.1). Catalysed by purine-nucleoside phosphorylase: 6546500, 6547895.
* Dihydrofolate <=> Folate. Dihydrofolate + NAD+ <=> Folate + NADH + H+ (R02235, EC 1.5.1.3). Catalysed by dihydrofolate reductase: Dhfr.
* Folate <=> Tetrahydrofolate. Tetrahydrofolate + 2 NAD+ <=> Folate + 2 NADH + 2 H+ (R00937, EC 1.5.1.3). Catalysed by dihydrofolate reductase: Dhfr.
* Tetrahydrofolate <=> 10-Formyltetrahydrofolate. 10-Formyltetrahydrofolate + NADP+ + H2O <=> Tetrahydrofolate + CO2 + NADPH + H+ (R00941, EC 1.5.1.6). Catalysed by formyltetrahydrofolate dehydrogenase: 6549051.
* 5,10-Methylenetetrahydrofolate <=> 5-Methyltetrahydrofolate. 5-Methyltetrahydrofolate + NADP+ <=> 5,10-Methylenetetrahydrofolate + NADPH + H+ (R01224, EC 1.5.1.53). Catalysed by methylenetetrahydrofolate reductase (NADPH): 6544580.
* Folinic acid <=> 5,10-Methenyltetrahydrofolate. ATP + Folinic acid + H+ <=> ADP + Orthophosphate + 5,10-Methenyltetrahydrofolate (R02301, EC 6.3.3.2). Catalysed by 5-formyltetrahydrofolate cyclo-ligase: Mthfs (6547766).
* Tetrahydrofolate <=> 10-Formyltetrahydrofolate. L-Methionyl-tRNA + 10-Formyltetrahydrofolate <=> Tetrahydrofolate + N-Formylmethionyl-tRNA (R03940, EC 2.1.2.9). Catalysed by methionyl-tRNA formyltransferase: 6554853.
* Tetrahydrofolate <=> 5,10-Methenyltetrahydrofolate. 5'-Phosphoribosylglycinamide + 5,10-Methenyltetrahydrofolate + H2O <=> 5'-Phosphoribosyl-N-formylglycinamide + Tetrahydrofolate (R04326, EC 2.1.2.2). Catalysed by phosphoribosylamine--glycine ligase / phosphoribosylglycinamide formyltransferase / phosphoribosylformylglycinamidine cyclo-ligase: Gart.
* Folate <=> Tetrahydrofolate. Tetrahydrofolate + 2 NADP+ <=> Folate + 2 NADPH + 2 H+ (R00940, EC 1.5.1.3). Catalysed by dihydrofolate reductase: Dhfr.
* Dihydrofolate <=> Folate. Dihydrofolate + NADP+ <=> Folate + NADPH + H+ (R02236, EC 1.5.1.3). Catalysed by dihydrofolate reductase: Dhfr.
* Methanethiol <=> Hydrogen sulfide. Methanethiol + Oxygen + H2O <=> Hydrogen sulfide + Formaldehyde + Hydrogen peroxide (R01851, EC 1.8.3.4). Catalysed by methanethiol oxidase: 6553635.
* AMP <=> Adenosine. ATP + Adenosine <=> ADP + AMP (R00185, EC 2.7.1.20). Catalysed by adenosine kinase: Adk3 (6543323), Adk2 (6544939), Adk1 (6553886).
* Adenosine <=> Adenine. Adenosine + Orthophosphate <=> Adenine + alpha-D-Ribose 1-phosphate (R01561, EC 2.4.2.1). Catalysed by purine-nucleoside phosphorylase: 6546500, 6547895.
* AMP <=> Adenine. AMP + Diphosphate <=> Adenine + 5-Phospho-alpha-D-ribose 1-diphosphate (R00190, EC 2.4.2.7). Catalysed by adenine phosphoribosyltransferase: Aprt (6545994).
* P1,P4-Bis(5'-adenosyl)tetraphosphate <=> ATP. P1,P4-Bis(5'-adenosyl)tetraphosphate + H2O <=> ATP + AMP (R00184, EC 3.6.1.17). Catalysed by bis(5'-nucleosidyl)-tetraphosphatase: Apf (6541522).
* ATP <=> 3',5'-Cyclic AMP. ATP <=> 3',5'-Cyclic AMP + Diphosphate (R00089, EC 4.6.1.1). Catalysed by adenylate cyclase: ACXE, ACXA, ACXC, ACXB, 6546415, ACXD, 6546484; adenylate cyclase 1: rut; adenylate cyclase 2: Adcy2; adenylate cyclase 3: Ac3; adenylate cyclase 8: Adcy8; adenylate cyclase 9: Ac13E.
* 3',5'-Cyclic AMP <=> AMP. 3',5'-Cyclic AMP + H2O <=> AMP (R00191, EC 3.1.4.17, 3.1.4.53). Catalysed by cAMP-specific phosphodiesterase 4: dnc (6550854); dual 3',5'-cyclic-AMP and -GMP phosphodiesterase 11: Pde11; calcium/calmodulin-dependent 3',5'-cyclic nucleotide phosphodiesterase: Pde1c; high affinity cAMP-specific and IBMX-insensitive 3',5'-cyclic phosphodiesterase 8: Pde8 (6547863).
* dATP <=> dADP. dATP + Pyruvate <=> dADP + Phosphoenolpyruvate (R01138, EC 2.7.1.40). Catalysed by pyruvate kinase: 6542387, 6543611, 6543989, 6552813, 6555198, 6555199.
* dADP <=> dAMP. ATP + dAMP <=> ADP + dADP (R01547, EC 2.7.4.3). Catalysed by adenylate kinase: Ak1, Ak2; adenylate kinase: Ak6.
* dAMP <=> Deoxyadenosine. dAMP + H2O <=> Deoxyadenosine + Orthophosphate (R02088, EC 3.1.3.5, 3.1.3.89). Catalysed by 5'-nucleotidase: 6547355, Nt5b; 5'-deoxynucleotidase: 6540845; 5'-nucleotidase: 6548188, 6548189, veil.
* Deoxyadenosine <=> Deoxyinosine. Deoxyadenosine + H2O <=> Deoxyinosine + Ammonia (R02556, EC 3.5.4.4). Catalysed by adenosine deaminase CECR1: Adgf-A2, Adgf-A, Adgf-B, Adgf-E, Adgf-C, Adgf-D.
* Deoxyadenosine <=> Adenine. Deoxyadenosine + Orthophosphate <=> Adenine + 2-Deoxy-D-ribose 1-phosphate (R02557, EC 2.4.2.1). Catalysed by purine-nucleoside phosphorylase: 6546500, 6547895.
* dAMP <=> Deoxyadenosine. ATP + Deoxyadenosine <=> ADP + dAMP (R02089, EC 2.7.1.145). Catalysed by deoxynucleoside kinase: 6554072.
* Sulfite <=> Sulfate. Sulfite + Oxygen + H2O <=> Sulfate + Hydrogen peroxide (R00533, EC 1.8.3.1). Catalysed by sulfite oxidase: shop (6550264).
* Hydrogen sulfide <=> S-Sulfanylglutathione. Hydrogen sulfide + Glutathione + Quinone <=> S-Sulfanylglutathione + Hydroquinone (R11929, EC 1.8.5.8). Catalysed by eukaryotic sulfide quinone oxidoreductase: Sqor (6543723).
* S-Sulfanylglutathione <=> Sulfite. S-Sulfanylglutathione + Oxygen + H2O <=> Glutathione + Sulfite (R08678, EC 1.13.11.18). Catalysed by sulfur dioxygenase: 26526356, sprt (6546871).
* 1-(5'-Phosphoribosyl)-5-amino-4-imidazolecarboxamide <=> 5-Amino-4-imidazolecarboxyamide. 1-(5'-Phosphoribosyl)-5-amino-4-imidazolecarboxamide + Diphosphate <=> 5-Amino-4-imidazolecarboxyamide + 5-Phospho-alpha-D-ribose 1-diphosphate (R04378, EC 2.4.2.7). Catalysed by adenine phosphoribosyltransferase: Aprt.
* Hypoxanthine <=> Deoxyinosine. Deoxyinosine + Orthophosphate <=> Hypoxanthine + 2-Deoxy-D-ribose 1-phosphate (R02748, EC 2.4.2.1). Catalysed by purine-nucleoside phosphorylase: 6546500, 6547895.
* Dimethylallyl diphosphate <=> tRNA containing 6-isopentenyladenosine. Dimethylallyl diphosphate + tRNA adenine <=> Diphosphate + tRNA containing 6-isopentenyladenosine (R01122, EC 2.5.1.75). Catalysed by tRNA dimethylallyltransferase: 6554155.
* 3-Methyl-2-oxobutanoic acid <=> [Dihydrolipoyllysine-residue (2-methylpropanoyl)transferase] S-(2-methylpropanoyl)dihydrolipoyllysine. 3-Methyl-2-oxobutanoic acid + Enzyme N6-(lipoyl)lysine <=> [Dihydrolipoyllysine-residue (2-methylpropanoyl)transferase] S-(2-methylpropanoyl)dihydrolipoyllysine + CO2 (R01701, EC 1.2.4.4). Catalysed by 2-oxoisovalerate dehydrogenase E1 component subunit alpha: BckdhA; 2-oxoisovalerate dehydrogenase E1 component subunit beta: BckdhB.
* 2-Oxobutanoate <=> 2-(alpha-Hydroxypropyl)thiamine diphosphate. 2-Oxobutanoate + Thiamin diphosphate <=> 2-(alpha-Hydroxypropyl)thiamine diphosphate + CO2 (R10996, EC 1.2.4.4). Catalysed by 2-oxoisovalerate dehydrogenase E1 component subunit alpha: BckdhA; 2-oxoisovalerate dehydrogenase E1 component subunit beta: BckdhB.
* 2-(alpha-Hydroxypropyl)thiamine diphosphate <=> Enzyme N6-(S-propyldihydrolipoyl)lysine. 2-(alpha-Hydroxypropyl)thiamine diphosphate + Enzyme N6-(lipoyl)lysine <=> Enzyme N6-(S-propyldihydrolipoyl)lysine + Thiamin diphosphate (R10997, EC 1.2.4.4). Catalysed by 2-oxoisovalerate dehydrogenase E1 component subunit alpha: BckdhA; 2-oxoisovalerate dehydrogenase E1 component subunit beta: BckdhB.
* (S)-3-Methyl-2-oxopentanoic acid <=> [Dihydrolipoyllysine-residue (2-methylpropanoyl)transferase] S-(2-methylbutanoyl)dihydrolipoyllysine. (S)-3-Methyl-2-oxopentanoic acid + Enzyme N6-(lipoyl)lysine <=> [Dihydrolipoyllysine-residue (2-methylpropanoyl)transferase] S-(2-methylbutanoyl)dihydrolipoyllysine + CO2 (R04225, EC 1.2.4.4). Catalysed by 2-oxoisovalerate dehydrogenase E1 component subunit alpha: BckdhA; 2-oxoisovalerate dehydrogenase E1 component subunit beta: BckdhB.
* (S)-2-Methylbutanoyl-CoA <=> [Dihydrolipoyllysine-residue (2-methylpropanoyl)transferase] S-(2-methylbutanoyl)dihydrolipoyllysine. (S)-2-Methylbutanoyl-CoA + Enzyme N6-(dihydrolipoyl)lysine <=> CoA + [Dihydrolipoyllysine-residue (2-methylpropanoyl)transferase] S-(2-methylbutanoyl)dihydrolipoyllysine (R03174, EC 2.3.1.168). Catalysed by 2-oxoisovalerate dehydrogenase E2 component (dihydrolipoyl transacylase): Dbct.
* D-Fructose <=> D-Fructose 6-phosphate. ATP + D-Fructose <=> ADP + D-Fructose 6-phosphate (R00760, EC 2.7.1.1). Catalysed by hexokinase: 6549026, Hex-A, Hex-t2, Hex-t1.
* D-Fructose <=> D-Fructose 1-phosphate. ATP + D-Fructose <=> ADP + D-Fructose 1-phosphate (R00866, EC 2.7.1.3). Catalysed by ketohexokinase: 6544584, 6544585, 6545892, 6545893.
* D-Fructose 1-phosphate <=> Glycerone phosphate. D-Fructose 1-phosphate <=> Glycerone phosphate + D-Glyceraldehyde (R02568, EC 4.1.2.13). Catalysed by fructose-bisphosphate aldolase, class I: Ald1, 6554260.
* alpha-D-Glucose <=> beta-D-Glucose (R01602, EC 5.1.3.3). Catalysed by aldose 1-epimerase: 6541248, 6543928, 6543929, 6545282, 6550864.
* beta-D-Glucose <=> beta-D-Glucose 6-phosphate. ATP + beta-D-Glucose <=> ADP + beta-D-Glucose 6-phosphate (R01600, EC 2.7.1.1). Catalysed by hexokinase: 6549026, Hex-A, Hex-t2, Hex-t1.
* beta-D-Glucose <=> beta-D-Glucose 6-phosphate. beta-D-Glucose + ADP <=> beta-D-Glucose 6-phosphate + AMP (R09086, EC 2.7.1.147). Catalysed by ADP-dependent glucokinase: 6545532.
* alpha-D-Glucose 6-phosphate <=> alpha-D-Glucose. alpha-D-Glucose 6-phosphate + H2O <=> alpha-D-Glucose + Orthophosphate (R01788, EC 3.1.3.9). Catalysed by glucose-6-phosphatase: G6P (6542287).
* CMP <=> Cytidine. CMP + H2O <=> Cytidine + Orthophosphate (R00511, EC 3.1.3.5, 3.1.3.91). Catalysed by 5'-nucleotidase: 6547355, Nt5b; 5'-nucleotidase: 6548188, 6548189, veil; 7-methylguanosine nucleotidase: cN-IIIB (6547775).
* Cytidine <=> Uridine. Cytidine + H2O <=> Uridine + Ammonia (R01878, EC 3.5.4.5). Catalysed by cytidine deaminase: 6541894, 6541935, 6542688.
* Malonate <=> Malonyl-CoA. ATP + Malonate + CoA <=> AMP + Diphosphate + Malonyl-CoA (R12300, EC 6.2.1.76, 6.2.1.-). Catalysed by malonyl-CoA/methylmalonyl-CoA synthetase: Acsf3.
* Uracil <=> Pseudouridine 5'-phosphate. Uracil + D-Ribose 5-phosphate <=> Pseudouridine 5'-phosphate + H2O (R01055, EC 4.2.1.70). Catalysed by pseudouridylate synthase / pseudouridine kinase: 6542034.
* CMP <=> Cytidine. ATP + Cytidine <=> ADP + CMP (R00513, EC 2.7.1.48). Catalysed by uridine kinase: l(2)k01209 (6548135), Uck (6554847).
* CMP <=> Cytidine. UTP + Cytidine <=> UDP + CMP (R00516). Catalysed by uridine kinase: l(2)k01209, Uck.
* CMP <=> Cytidine. GTP + Cytidine <=> GDP + CMP (R00517, EC 2.7.1.48). Catalysed by uridine kinase: l(2)k01209, Uck.
* CMP <=> Cytidine. dATP + Cytidine <=> dADP + CMP (R01548). Catalysed by uridine kinase: l(2)k01209, Uck.
* CMP <=> Cytidine. dGTP + Cytidine <=> dGDP + CMP (R02091). Catalysed by uridine kinase: l(2)k01209, Uck.
* CMP <=> Cytidine. dCTP + Cytidine <=> dCDP + CMP (R02371). Catalysed by uridine kinase: l(2)k01209, Uck.
* CMP <=> Cytidine. dUTP + Cytidine <=> dUDP + CMP (R02372). Catalysed by uridine kinase: l(2)k01209, Uck.
* CDP <=> CMP. ATP + CMP <=> ADP + CDP (R00512, EC 2.7.4.14). Catalysed by UMP-CMP kinase: Dak1.
* dUDP <=> dUMP. ATP + dUMP <=> ADP + dUDP (R02098, EC 2.7.4.9). Catalysed by dTMP kinase: 6546971.
* dUMP <=> dCMP. dCMP + H2O <=> dUMP + Ammonia (R01663, EC 3.5.4.12). Catalysed by dCMP deaminase: 6545755.
* D-Proline <=> 1-Pyrroline-2-carboxylate. D-Proline + Oxygen <=> 1-Pyrroline-2-carboxylate + Hydrogen peroxide (R02894, EC 1.4.3.3). Catalysed by D-amino-acid oxidase: Daao2.
* L-Serine <=> L-Cysteine. L-Serine + Hydrogen sulfide <=> L-Cysteine + H2O (R00891, EC 4.2.1.22). Catalysed by cystathionine beta-synthase: 6549875.
* L-Serine <=> 5,10-Methylenetetrahydromethanopterin. L-Serine + 5,6,7,8-Tetrahydromethanopterin <=> 5,10-Methylenetetrahydromethanopterin + Glycine + H2O (R09099, EC 2.1.2.1). Catalysed by glycine hydroxymethyltransferase: Shmt.
* UDP-N-acetyl-alpha-D-glucosamine <=> Chitin. UDP-N-acetyl-alpha-D-glucosamine + Chitin <=> UDP + Chitin (R02335, EC 2.4.1.16). Catalysed by chitin synthase: Chs2 (6544028), kkv (6552482).
* Chitin <=> N-Acetyl-D-glucosamine. Chitin + H2O <=> N-Acetyl-D-glucosamine + Chitin (R01206, EC 3.2.1.14). Catalysed by chitinase: Cht2 (6543766), Cht7 (6546512), 6547742, 6547743, 6547744, 6547745, Idgf6 (6548309), 6548607, Cht6 (6551453), Cht11 (6551647), 6553394.
* Chitin <=> Chitobiose. Chitin + H2O <=> Chitobiose + Chitin (R02334, EC 3.2.1.14). Catalysed by chitinase: Cht2, Cht7, 6547742, 6547743, 6547744, 6547745, Idgf6, 6548607, Cht6, Cht11, 6553394.
* Chitobiose <=> N-Acetyl-D-glucosamine. Chitobiose + H2O <=> 2 N-Acetyl-D-glucosamine (R00022, EC 3.2.1.52). Catalysed by hexosaminidase: Hexo1, Hexo2.
* Uroporphyrinogen I <=> Coproporphyrinogen I. Uroporphyrinogen I <=> Coproporphyrinogen I + 4 CO2 (R04972, EC 4.1.1.37). Catalysed by uroporphyrinogen decarboxylase: Urod.
* Heme <=> Biliverdin. Heme + 3 [Reduced NADPH---hemoprotein reductase] + 3 Oxygen <=> Biliverdin + CO + Fe2+ + 3 [Oxidized NADPH---hemoprotein reductase] + 3 H2O (R00311, EC 1.14.14.18). Catalysed by heme oxygenase 2: Ho (6553971).
* Heme <=> Cytochrome c. Cytochrome c <=> Apocytochrome c + Heme (R02480, EC 4.4.1.17). Catalysed by cytochrome c heme-lyase: Cchl (6555413).
* Heme <=> Heme O. Heme + H2O + trans,trans-Farnesyl diphosphate <=> Heme O + Diphosphate (R07411, EC 2.5.1.141). Catalysed by heme o synthase: Cox10 (6543396).
* Heme O <=> Heme A. Heme O + H2O + 2 Acceptor <=> Heme A + 2 Reduced acceptor (R07412, EC 1.17.99.9). Catalysed by heme a synthase: 6548127.
* L-Proline <=> Hydroxyproline. L-Proline + 2-Oxoglutarate + Oxygen <=> Hydroxyproline + Succinate + CO2 (R01252, EC 1.14.11.2). Catalysed by prolyl 4-hydroxylase: 6540833, 6546200, 6546201, 6546202, 6546203, 6546431, 6552789, 6555028, 6555029, 6555030, 6555155, 6555156, 6555160, 6555228, 6555229, 6555241, 6555243, 6555244, 6555246, 6555247, 6555343, PH4alphaEFB (6555346).
* Hydroxyproline <=> L-1-Pyrroline-3-hydroxy-5-carboxylate. Hydroxyproline + NAD+ <=> L-1-Pyrroline-3-hydroxy-5-carboxylate + NADH + H+ (R03291, EC 1.5.1.2). Catalysed by pyrroline-5-carboxylate reductase: P5cr-2, P5cr.
* Hydroxyproline <=> L-1-Pyrroline-3-hydroxy-5-carboxylate. Hydroxyproline + NADP+ <=> L-1-Pyrroline-3-hydroxy-5-carboxylate + NADPH + H+ (R03293, EC 1.5.1.2). Catalysed by pyrroline-5-carboxylate reductase: P5cr-2, P5cr.
* alpha-D-Ribose 1-phosphate <=> D-Ribose 5-phosphate (R01057, EC 5.4.2.2, 5.4.2.7). Catalysed by phosphoglucomutase: Pgm2a, Pgm1; phosphoglucomutase / phosphopentomutase: 6549059.
* UMP <=> Uridine. UMP + H2O <=> Uridine + Orthophosphate (R00963, EC 3.1.3.5). Catalysed by 5'-nucleotidase: 6547355, Nt5b; 5'-nucleotidase: 6548188, 6548189, veil.
* UMP <=> Uridine. UTP + Uridine <=> UDP + UMP (R00967). Catalysed by uridine kinase: l(2)k01209, Uck.
* UMP <=> Uridine. GTP + Uridine <=> GDP + UMP (R00968, EC 2.7.1.48). Catalysed by uridine kinase: l(2)k01209, Uck.
* UMP <=> Uridine. ITP + Uridine <=> IDP + UMP (R00970). Catalysed by uridine kinase: l(2)k01209, Uck.
* UMP <=> Uridine. dGTP + Uridine <=> dGDP + UMP (R01880). Catalysed by uridine kinase: l(2)k01209, Uck.
* UMP <=> Uridine. dTTP + Uridine <=> dTDP + UMP (R02097). Catalysed by uridine kinase: l(2)k01209, Uck.
* UMP <=> Uridine. dCTP + Uridine <=> dCDP + UMP (R02327). Catalysed by uridine kinase: l(2)k01209, Uck.
* UMP <=> Uridine. dUTP + Uridine <=> dUDP + UMP (R02332). Catalysed by uridine kinase: l(2)k01209, Uck.
* Riboflavin <=> FMN. FMN + H2O <=> Riboflavin + Orthophosphate (R00548, EC 3.1.3.2). Catalysed by low molecular weight phosphotyrosine protein phosphatase: 6553499, 6553500, Argp; lysosomal acid phosphatase: Acph-1 (6554117), 6554372.
* Thiamin diphosphate <=> Thiamin monophosphate. Thiamin diphosphate + H2O <=> Thiamin monophosphate + Orthophosphate (R00615, EC 3.6.1.15). Catalysed by nucleoside-triphosphatase: 6546230.
* Thiamin diphosphate <=> Thiamin triphosphate. Thiamin diphosphate + ADP <=> Thiamin triphosphate + AMP (R11319, EC 2.7.4.3). Catalysed by adenylate kinase: Ak1, Ak2.
